zhow (y1zh2/the-GEM-of-Kosakonia): Folate Metabolism
Organism: an organism or community that the file does not name
8 reactions and 12 genes.
The model file names no subsystems; reactions are grouped by the subsystem or pathway that their identifiers have in BiGG, VMH, KEGG or MetaCyc, so a group may be only a fragment of its pathway.

1. Glycolaldehyde dehydrogenase (GCALDD), EC 1.2.1.21
   Glycolaldehyde + H2O + NAD+ → Glycolate + 2 H+ + NADH  (cytosol)
   Genes: orf01953 or orf02174

2. Aminomethyltransferase (FOMETRi), EC 2.1.2.10
   5-Formyltetrahydrofolate + H+ → H2O + 5,10-Methenyltetrahydrofolate  (cytosol)
   Genes: orf00712

3. Methenyltetrahydrofolate cyclohydrolase (MTHFC), EC 1.5.1.15, 3.5.4.9
   H2O + 5,10-Methenyltetrahydrofolate ⇌ 10-Formyltetrahydrofolate + H+  (cytosol)
   Genes: orf03190

4. Formyltetrahydrofolate deformylase (FTHFD), EC 3.5.1.10
   10-Formyltetrahydrofolate + H2O → Formate + H+ + 5,6,7,8-Tetrahydrofolate  (cytosol)
   Genes: orf02048

5. Glycine Cleavage System (GLYCL), EC 1.4.4.2, 1.8.1.4, 2.1.2.10
   Glycine + NAD+ + 5,6,7,8-Tetrahydrofolate → CO2 + 5,10-Methylenetetrahydrofolate + NADH + Ammonium  (cytosol)
   Genes: orf02775 or (orf00720 and orf02775 and orf03564) or (orf00718 and orf00719 and orf00720 and orf03564)

6. Methylenetetrahydrofolate dehydrogenase (NADP) (MTHFD), EC 1.5.1.5
   5,10-Methylenetetrahydrofolate + NADP+ ⇌ 5,10-Methenyltetrahydrofolate + NADPH  (cytosol)
   Genes: orf03190

7. Tetrahydrofolate aminomethyltransferase (THFAT), EC 2.1.2.10
   H2O + 5,10-Methenyltetrahydrofolate → 5-Formyltetrahydrofolate + H+  (cytosol)
   Genes: orf01109

8. 5,10-methylenetetrahydrofolate reductase (NADH) (MTHFR2), EC 1.5.1.20
   2 H+ + 5,10-Methylenetetrahydrofolate + NADH → 5-Methyltetrahydrofolate + NAD+  (cytosol)
   Genes: orf04184